# beta-Lactam resistance - Lactococcus lactis subsp. lactis KLDS 4.0325
KEGG pathway lld01501
Organism: Lactococcus lactis subsp. lactis KLDS 4.0325 (Prokaryotes > Bacteria > Bacilli > Lactococcus)
The steps and any description are KEGG's general ones. This genome's genes are matched to them by orthology.
Class: Human Diseases > Drug resistance: antimicrobial

[Interactions and regulation (reference wiring, genes placed by orthology)]
  P620_00100 [ampC] inhibits beta-Lactam antibiotics.
  beta-Lactam antibiotics inhibits P620_03040 [mrcA], P620_02360 [pbp1b], P620_12180 [pbp2A], P620_02140 [pbp2B], P620_04690 [pbp2X] and P620_03895 [abcA]/P620_13660 [abcA].
  beta-Lactam antibiotics indirectly activates P620_03020 [oppA] group (P620_03020 [oppA], P620_02165 [oppA], P620_02170 [oppB], P620_02175 [oppC], P620_02180 [oppD], P620_02185 [oppF]).
  P620_03020 [oppA] group indirectly activates P620_02805 [nagZ].

[Genes]
  P620_02805: glycoside hydrolase family 3 protein [K01207; EC 3.2.1.52]
  P620_00100: serine hydrolase [K01467; EC 3.5.2.6]
  P620_03020: peptide ABC transporter substrate-binding protein [K15580]
  P620_02165: peptide ABC transporter substrate-binding protein [K15580]
  P620_02170: ABC transporter permease [K15581]
  P620_02175: ABC transporter permease [K15582]
  P620_02180: ABC transporter ATP-binding protein [K15583]
  P620_02185: ABC transporter ATP-binding protein [K10823]
  P620_03895: ABC transporter ATP-binding protein [K18104; EC 7.6.2.2]
  P620_13660: ABC transporter ATP-binding protein [K18104; EC 7.6.2.2]
  P620_03040: penicillin-binding protein [K05366; EC 2.4.99.28, 3.4.16.4]
  P620_02360: penicillin-binding protein [K03693]
  P620_12180: penicillin-binding protein 1A [K12555; EC 2.4.99.28, 3.4.16.4]
  P620_02140: penicillin-binding protein 2 [K00687]
  P620_04690: PASTA domain-containing protein [K12556]
